One subsystem of Model Exported from COBRA Toolbox (emilpaulitz/PCM), a genome-scale metabolic model of an organism or community that the file does not name: 4 reactions.

- Quinone + Succinate -> 2 H+, proton + Fumarate + Hydroquinone in the chloroplast. succinate:quinone oxidoreductase (EC 1.3.5.1), no gene assigned. Imported from aragem model, gpr from Uniprot
- alpha-Ketoglutarate, 2-Oxoglutarate + H+, proton + 4-Aminobutanoate <-> Glutamate + Succinate semialdehyde in the chloroplast. 4-aminobutanoate:2-oxoglutarate aminotransferase (EC 2.6.1.19), no gene assigned. Evidence and GPR from Uniprot or BRENDA
- Glutamate + H+, proton -> CO2, carbon dioxide + 4-Aminobutanoate in the chloroplast. L-glutamate 1-carboxy-lyase (4-aminobutanoate-forming) (EC 4.1.1.15), no gene assigned. Evidence and GPR from Uniprot or BRENDA
- H2O, water + NAD+ + Succinate semialdehyde -> NADH + H+, proton + Succinate in the chloroplast. succinate-semialdehyde:NAD+ oxidoreductase (EC 1.2.1.16, 1.2.1.24), no gene assigned. Evidence and GPR from Uniprot or BRENDA

Subsystem: Butanoate metabolism